lactate biosynthesis (archaea) in an organism or community that the file does not name
Subsystem of B_producta (DriesClose/Validation-PaRMMoSaHN), a genome-scale metabolic model of an organism or community that the file does not name. It holds 3 reactions and 2 genes.

1. Pyruvaldehyde:NAD+ oxidoreductase, EC 1.2.1.22
   H2O + NAD + 2-Oxopropanal → 2 H+ + Pyruvate + NADH  (cytosol)
   Genes: OCPOBL_13455

2. L-Fuculose-1-phosphate lactaldehyde-lyase, EC 4.1.2.17
   L-Fuculose1-phosphate ⇌ Glycerone-phosphate + L-Lactaldehyde  (cytosol)
   Genes: OCPOBL_27085

3. (S)-lactaldehyde:NAD+ oxidoreductase, EC 1.2.1.21
   H2O + NAD + L-Lactaldehyde → 2 H+ + NADH + L-Lactate  (cytosol)
   Genes: OCPOBL_13455

Genes: OCPOBL_13455, OCPOBL_27085